One subsystem of Lactobacillus agilis strain UMNLA4 (Tjmoutinho/Lactobacillus), a genome-scale metabolic model of Ligilactobacillus agilis: 7 reactions and 10 genes.
The model file names no subsystems; reactions are grouped by the subsystem or pathway that their identifiers have in BiGG, VMH, KEGG or MetaCyc, so a group may be only a fragment of its pathway.

1. (R)-Lactate:ferricytochrome-c 2-oxidoreductase, EC 1.1.2.4
   2 Cytochrome c3+ + D-Lactate <=> Pyruvate + 2 H+ + 2 Cytochrome c2+  (cytosol)
   Genes: 1601_._13_._peg_._227 or 1601_._13_._peg_._537

2. (R)-Lactate:NAD+ oxidoreductase, EC 1.1.1.28
   NAD + D-Lactate <=> NADH + Pyruvate + H+  (cytosol)
   Genes: (1601_._13_._peg_._227 or 1601_._13_._peg_._537) or (1601_._13_._peg_._227 or 1601_._13_._peg_._537)

3. (S)-Lactate:ferricytochrome-c 2-oxidoreductase, EC 1.1.2.3
   2 Cytochrome c3+ + L-Lactate <=> Pyruvate + 2 H+ + 2 Cytochrome c2+  (cytosol)
   Genes: 1601_._13_._peg_._1333 or 1601_._13_._peg_._1481

4. Acetyl-CoA:formate C-acetyltransferase, EC 2.3.1.54
   Acetyl-CoA + Formate <=> CoA + Pyruvate  (cytosol)
   Genes: 1601_._13_._peg_._1270 or (1601_._13_._peg_._1269 or 1601_._13_._peg_._1504)

5. oxaloacetate carboxy-lyase (pyruvate-forming), EC 1.1.1.38, 1.1.1.40, 4.1.1.112
   Oxaloacetate + H+ => CO2 + Pyruvate  (cytosol)
   Genes: 1601_._13_._peg_._1613

6. (S)-malate:NAD+ oxidoreductase (decarboxylating), EC 1.1.1.38, 1.1.1.39
   NAD + L-Malate => NADH + CO2 + Pyruvate  (cytosol)
   Genes: 1601_._13_._peg_._2075

7. (S)-lactate acetaldehyde-lyase (formate-forming), EC 4.1.2.36
   L-Lactate <=> Formate + Acetaldehyde  (cytosol)
   Genes: 1601_._13_._peg_._838

Subsystem: Pyruvate metabolism